ubiquinol-8 biosynthesis (eukaryotic) in an organism or community that the file does not name
Subsystem of ec042 (PaulineGHG/aucomana), a genome-scale metabolic model of an organism or community that the file does not name. It holds 4 reactions and 4 genes.

- 2-methoxy-6-(all-trans-octaprenyl)phenol + dioxygen + NADPH + H+ => 2-methoxy-6-all trans-octaprenyl-1,4-benzoquinol + H2O + NADP+ in the cytosol. 2-octaprenyl-6-methoxyphenol hydroxylase, encoded by EC042_3118.
- all-trans-octaprenyl diphosphate + 4-Hydroxybenzoate => 4-hydroxy-3-octaprenylbenzoate + diphosphate in the cytosol. 4-hydroxybenzoate octaprenyltransferase, encoded by EC042_4409.
- 6-methoxy-3-methyl-2-all-trans-octaprenyl-1,4-benzoquinol + dioxygen + a reduced unknown two electron carrier => 3-demethylubiquinol-8 + H2O + an oxidized unknown electron carrier in the cytosol. 2-octaprenyl-3-methyl-6-methoxy-1,4-benzoquinol hydroxylase, encoded by EC042_0697.
- S-adenosyl-L-methionine + 3-demethylubiquinol-8 => H+ + ubiquinol-8 + S-adenosyl-L-homocysteine in the cytosol. 3-demethylubiquinone-9 3-methyltransferase, encoded by EC042_2472.

Genes: EC042_3118, EC042_4409, EC042_2472, EC042_0697